Glutathione metabolism in Streptococcus sobrinus TCI 16
Subsystem of AGORA2 Streptococcus sobrinus TCI 16, a genome-scale metabolic model of Streptococcus sobrinus TCI 16, version 2.01. It holds 4 reactions and 4 genes.

- L-cysteinylglycine + H2O => L-cysteine + Glycine in the cytosol. Alanyl Aminopeptidase (Cys-Gly) (EC 3.4.11.1, 3.4.11.2, 3.4.11.23, 3.4.13.-, 3.4.13.18), encoded by IYY_RS0105400 or IYY_RS0106365.
- ATP + L-cysteine + L-glutamate => ADP + gamma-L-Glutamyl-L-cysteine + H+ + phosphate in the cytosol. Gamma-Glutamylcysteine Synthetase (EC 6.3.2.2), encoded by IYY_RS0108315.
- ATP + gamma-L-Glutamyl-L-cysteine + Glycine => ADP + Reduced glutathione + H+ + phosphate in the cytosol. Glutathione Synthetase (EC 6.3.2.3), encoded by IYY_RS0108315.
- 2 Reduced glutathione + NADP+ <=> Oxidized glutathione + H+ + NADPH in the cytosol. glutathione disulfide reductase (EC 1.8.1.7), encoded by IYY_RS0105135.

Genes: IYY_RS0105400, IYY_RS0106365, IYY_RS0108315, IYY_RS0105135